# Biosynthesis of cofactors - Naasia aerilata
KEGG pathway naei01240
Organism: Naasia aerilata (Prokaryotes > Bacteria > Actinomycetota > Naasia)
Derived from the reference map by orthology, which does not show that the pathway is active here.
Only part of this genome's gene assignments is listed here.
Class: Pathway map

## Pyrimidine ribonucleotide biosynthesis, UMP => UDP/UTP,CDP/CTP (module M00052, complete in this genome)
1) UMP <=> UDP. ATP + UMP <=> ADP + UDP (R00158, EC 2.7.4.22). Catalysed by uridylate kinase: pyrH (GCM126_22860).
2) UDP <=> UTP. ATP + UDP <=> ADP + UTP (R00156, EC 2.7.4.6). Catalysed by nucleoside-diphosphate kinase: ndk (GCM126_24730).
3) UTP => CTP. ATP + UTP + Ammonia <=> ADP + Orthophosphate + CTP (R00571, EC 6.3.4.2). Catalysed by CTP synthase: pyrG (GCM126_34260). Alternatively: ATP + UTP + L-Glutamine + H2O <=> ADP + Orthophosphate + CTP + L-Glutamate (R00573, EC 6.3.4.2). Catalysed by CTP synthase: pyrG.
4) CTP <=> CDP. ATP + CDP <=> ADP + CTP (R00570, EC 2.7.4.6). Catalysed by nucleoside-diphosphate kinase: ndk.

## Adenine ribonucleotide biosynthesis, IMP => ADP,ATP (module M00049, complete in this genome)
1) IMP => N6-(1,2-Dicarboxyethyl)-AMP. GTP + IMP + L-Aspartate <=> GDP + Orthophosphate + N6-(1,2-Dicarboxyethyl)-AMP (R01135, EC 6.3.4.4). Catalysed by adenylosuccinate synthase: purA (GCM126_11770).
2) N6-(1,2-Dicarboxyethyl)-AMP => AMP. Reaction R01083.
3) AMP => ADP. ATP + AMP <=> 2 ADP (R00127, EC 2.7.4.3). Catalysed by adenylate kinase: adk (GCM126_09260).
4) ADP => ATP. ATP + NDP <=> ADP + Nucleoside triphosphate (R00331, EC 2.7.4.6). Catalysed by nucleoside-diphosphate kinase: ndk.

## Riboflavin biosynthesis, plants and bacteria, GTP => riboflavin/FMN/FAD (module M00125, partly present)
1) GTP => 2,5-Diamino-6-(5-phospho-D-ribosylamino)pyrimidin-4(3H)-one. GTP + 4 H2O <=> Formate + 2,5-Diamino-6-(5-phospho-D-ribosylamino)pyrimidin-4(3H)-one + 2 Orthophosphate (R00425, EC 3.5.4.25). Catalysed by 3,4-dihydroxy 2-butanone 4-phosphate synthase / GTP cyclohydrolase II: ribBA (GCM126_17370).
2) 2,5-Diamino-6-(5-phospho-D-ribosylamino)pyrimidin-4(3H)-one => 5-Amino-6-(5'-phosphoribosylamino)uracil. Reaction R03459.
3) 5-Amino-6-(5'-phosphoribosylamino)uracil => 5-Amino-6-(5'-phospho-D-ribitylamino)uracil. Reaction R03458.
4) 5-Amino-6-(5'-phospho-D-ribitylamino)uracil => 5-Amino-6-(1-D-ribitylamino)uracil. Reaction R07280.
5) New starting compound: D-Ribulose 5-phosphate => L-3,4-Dihydroxybutan-2-one 4-phosphate. D-Ribulose 5-phosphate <=> L-3,4-Dihydroxybutan-2-one 4-phosphate + Formate (R07281, EC 4.1.99.12). Catalysed by 3,4-dihydroxy 2-butanone 4-phosphate synthase / GTP cyclohydrolase II: ribBA.
6) 5-Amino-6-(1-D-ribitylamino)uracil + L-3,4-Dihydroxybutan-2-one 4-phosphate => 6,7-Dimethyl-8-(D-ribityl)lumazine. 5-Amino-6-(1-D-ribitylamino)uracil + L-3,4-Dihydroxybutan-2-one 4-phosphate <=> 6,7-Dimethyl-8-(D-ribityl)lumazine + 2 H2O + Orthophosphate (R04457, EC 2.5.1.78). Catalysed by 6,7-dimethyl-8-ribityllumazine synthase: ribH (GCM126_17360).
7) 6,7-Dimethyl-8-(D-ribityl)lumazine => Riboflavin. 2 6,7-Dimethyl-8-(D-ribityl)lumazine <=> Riboflavin + 5-Amino-6-(1-D-ribitylamino)uracil (R00066, EC 2.5.1.9). Catalysed by riboflavin synthase: ribE (GCM126_17380).
8) Riboflavin => FMN. ATP + Riboflavin <=> ADP + FMN (R00549, EC 2.7.1.26). Catalysed by riboflavin kinase / FMN adenylyltransferase: GCM126_35970.
9) FMN => FAD. ATP + FMN <=> Diphosphate + FAD (R00161, EC 2.7.7.2). Catalysed by riboflavin kinase / FMN adenylyltransferase: GCM126_35970.

## Menaquinone biosynthesis, chorismate (+ polyprenyl-PP) => menaquinol (module M00116, partly present)
1) Chorismate <=> Isochorismate. Reaction R01717.
2) Isochorismate => 2-Succinyl-5-enolpyruvyl-6-hydroxy-3-cyclohexene-1-carboxylate. Isochorismate + 2-Oxoglutarate <=> 2-Succinyl-5-enolpyruvyl-6-hydroxy-3-cyclohexene-1-carboxylate + CO2 (R08165, EC 2.2.1.9). Catalysed by 2-succinyl-5-enolpyruvyl-6-hydroxy-3-cyclohexene-1-carboxylate synthase: GCM126_15120.
3) 2-Succinyl-5-enolpyruvyl-6-hydroxy-3-cyclohexene-1-carboxylate => (1R,6R)-6-Hydroxy-2-succinylcyclohexa-2,4-diene-1-carboxylate. Reaction R08166.
4) (1R,6R)-6-Hydroxy-2-succinylcyclohexa-2,4-diene-1-carboxylate => 2-Succinylbenzoate. 2-Succinylbenzoate + H2O <=> (1R,6R)-6-Hydroxy-2-succinylcyclohexa-2,4-diene-1-carboxylate (R04031, EC 4.2.1.113). Catalysed by o-succinylbenzoate synthase: GCM126_15040.
5) 2-Succinylbenzoate => 2-Succinylbenzoyl-CoA. ATP + 2-Succinylbenzoate + CoA <=> AMP + Diphosphate + 2-Succinylbenzoyl-CoA (R04030, EC 6.2.1.26). Catalysed by o-succinylbenzoate---CoA ligase: menE (GCM126_15070).
6) 2-Succinylbenzoyl-CoA => 1,4-Dihydroxy-2-naphthoyl-CoA. 2-Succinylbenzoyl-CoA <=> 1,4-Dihydroxy-2-naphthoyl-CoA + H2O (R07263, EC 4.1.3.36). Catalysed by naphthoate synthase: menB (GCM126_15060).
7) 1,4-Dihydroxy-2-naphthoyl-CoA => 1,4-Dihydroxy-2-naphthoate. Reaction R07262.
8) 1,4-Dihydroxy-2-naphthoate + all-trans-Polyprenyl diphosphate => Demethylmenaquinol. all-trans-Polyprenyl diphosphate + 1,4-Dihydroxy-2-naphthoate <=> Demethylmenaquinol + Diphosphate + CO2 (R10757, EC 2.5.1.74). Catalysed by 1,4-dihydroxy-2-naphthoate polyprenyltransferase: menA (GCM126_15080).
9) Demethylmenaquinol => Menaquinol. Reaction R09736.

## Further reactions
  L-Glutamate => L-Glutamyl-tRNA(Glu). tRNA(Glu) + L-Glutamate + ATP <=> L-Glutamyl-tRNA(Glu) + Diphosphate + AMP (R05578, EC 6.1.1.17). Catalysed by glutamyl-tRNA synthetase: gltX (GCM126_20270).
  L-Glutamyl-tRNA(Glu) => (S)-4-Amino-5-oxopentanoate. L-Glutamyl-tRNA(Glu) + NADPH + H+ <=> (S)-4-Amino-5-oxopentanoate + tRNA(Glu) + NADP+ (R04109, EC 1.2.1.70). Catalysed by glutamyl-tRNA reductase: hemA (GCM126_13310).
  Uroporphyrinogen III => Coproporphyrinogen III. Uroporphyrinogen III <=> Coproporphyrinogen III + 4 CO2 (R03197, EC 4.1.1.37). Catalysed by uroporphyrinogen decarboxylase: hemE (GCM126_13320).
  Protoporphyrin => Heme. Protoporphyrin + Fe2+ <=> Heme + 2 H+ (R00310, EC 4.98.1.1). Catalysed by protoporphyrin/coproporphyrin ferrochelatase: hemH (GCM126_13380).
  Thiamin monophosphate => Thiamin diphosphate. ATP + Thiamin monophosphate <=> ADP + Thiamin diphosphate (R00617, EC 2.7.4.16). Catalysed by thiamine-monophosphate kinase: thiL (GCM126_22040).
  Coproporphyrin III => Fe-coproporphyrin III. Fe-coproporphyrin III + 2 H+ <=> Coproporphyrin III + Fe2+ (R11329, EC 4.99.1.9). Catalysed by protoporphyrin/coproporphyrin ferrochelatase: hemH.
  Nicotinate D-ribonucleotide => Deamino-NAD+. ATP + Nicotinate D-ribonucleotide <=> Diphosphate + Deamino-NAD+ (R03005, EC 2.7.7.18). Catalysed by nicotinate-nucleotide adenylyltransferase: nadD (GCM126_24850).
  Deamino-NAD+ => NAD+. ATP + Deamino-NAD+ + Ammonia <=> AMP + Diphosphate + NAD+ (R00189, EC 6.3.1.5). Catalysed by NAD+ synthase: nadE (GCM126_04410).
  D-Fructose 6-phosphate => D-Mannose 6-phosphate. D-Mannose 6-phosphate <=> D-Fructose 6-phosphate (R00772, EC 5.3.1.8). Catalysed by mannose-6-phosphate isomerase: GCM126_14780, GCM126_18790, GCM126_18800.
  Dihydropteroate => Dihydrofolate. ATP + Dihydropteroate + L-Glutamate <=> ADP + Orthophosphate + Dihydrofolate (R02237, EC 6.3.2.12, 6.3.2.17). Catalysed by dihydrofolate synthase / folylpolyglutamate synthase: GCM126_24710.
  D-Glucose 1-phosphate => UDP-glucose. UTP + D-Glucose 1-phosphate <=> Diphosphate + UDP-glucose (R00289, EC 2.7.7.9). Catalysed by UTP--glucose-1-phosphate uridylyltransferase: GCM126_06880.
  L-Gulonate => L-Gulono-1,4-lactone. L-Gulono-1,4-lactone + H2O <=> L-Gulonate (R02933, EC 3.1.1.17). Catalysed by gluconolactonase: GCM126_14070.
  Pyridoxine phosphate => Pyridoxal phosphate. Pyridoxine phosphate + Oxygen <=> Hydrogen peroxide + Pyridoxal phosphate (R00278, EC 1.4.3.5). Catalysed by pyridoxamine 5'-phosphate oxidase: pdxH_1 (GCM126_15780), pdxH_2 (GCM126_24320).
  3-Methyl-2-oxobutanoic acid => 2-Dehydropantoate. 5,10-Methylenetetrahydrofolate + 3-Methyl-2-oxobutanoic acid + H2O <=> Tetrahydrofolate + 2-Dehydropantoate (R01226, EC 2.1.2.11). Catalysed by 3-methyl-2-oxobutanoate hydroxymethyltransferase: panB (GCM126_27000).
  Pantetheine 4'-phosphate => Dephospho-CoA. ATP + Pantetheine 4'-phosphate <=> Diphosphate + Dephospho-CoA (R03035, EC 2.7.7.3). Catalysed by pantetheine-phosphate adenylyltransferase: coaD (GCM126_22080).
  L-Glutamine => Carbamoyl phosphate. 2 ATP + L-Glutamine + HCO3- + H2O <=> 2 ADP + Orthophosphate + L-Glutamate + Carbamoyl phosphate (R00575, EC 6.3.5.5). Catalysed by carbamoyl-phosphate synthase small subunit: carA (GCM126_28830).
  Carbamoyl phosphate => N-Carbamoyl-L-aspartate. Carbamoyl phosphate + L-Aspartate <=> Orthophosphate + N-Carbamoyl-L-aspartate (R01397, EC 2.1.3.2). Catalysed by aspartate carbamoyltransferase catalytic subunit: GCM126_28790.
  N-Carbamoyl-L-aspartate => (S)-Dihydroorotate. (S)-Dihydroorotate + H2O <=> N-Carbamoyl-L-aspartate (R01993, EC 3.5.2.3). Catalysed by dihydroorotase: pyrC (GCM126_28810).
  Orotate + 5-Phospho-alpha-D-ribose 1-diphosphate => Orotidine 5'-phosphate. Orotidine 5'-phosphate + Diphosphate <=> Orotate + 5-Phospho-alpha-D-ribose 1-diphosphate (R01870, EC 2.4.2.10). Catalysed by orotate phosphoribosyltransferase: pyrE (GCM126_11990).
  Orotidine 5'-phosphate => UMP. Orotidine 5'-phosphate <=> UMP + CO2 (R00965, EC 4.1.1.23). Catalysed by orotidine-5'-phosphate decarboxylase: pyrF (GCM126_28860).
  L-Valine <=> 3-Methyl-2-oxobutanoic acid. L-Valine + 2-Oxoglutarate <=> 3-Methyl-2-oxobutanoic acid + L-Glutamate (R01214, EC 2.6.1.42). Catalysed by branched-chain amino acid aminotransferase: ilvE (GCM126_20240).
  Pantothenate => D-4'-Phosphopantothenate. ATP + Pantothenate <=> ADP + D-4'-Phosphopantothenate (R03018, EC 2.7.1.33). Catalysed by type I pantothenate kinase: coaA (GCM126_09030).
  GTP => (8S)-3',8-Cyclo-7,8-dihydroguanosine 5'-triphosphate. GTP + S-Adenosyl-L-methionine + Reduced acceptor <=> (8S)-3',8-Cyclo-7,8-dihydroguanosine 5'-triphosphate + 5'-Deoxyadenosine + L-Methionine + Acceptor (R09394, EC 4.1.99.22). Catalysed by GTP 3',8-cyclase: moaA (GCM126_21490).
  (8S)-3',8-Cyclo-7,8-dihydroguanosine 5'-triphosphate => Precursor Z. (8S)-3',8-Cyclo-7,8-dihydroguanosine 5'-triphosphate + H2O <=> Precursor Z + Diphosphate (R11372, EC 4.6.1.17). Catalysed by cyclic pyranopterin monophosphate synthase: moaCB (GCM126_21520).
  3-Aminopropanal => beta-Alanine. 3-Aminopropanal + NAD+ + H2O <=> beta-Alanine + NADH + H+ (R00904, EC 1.2.1.3). Catalysed by aldehyde dehydrogenase (NAD+): GCM126_35920.
  5,10-Methylenetetrahydrofolate <=> 5,10-Methenyltetrahydrofolate. 5,10-Methylenetetrahydrofolate + NADP+ <=> 5,10-Methenyltetrahydrofolate + NADPH (R01220, EC 1.5.1.5). Catalysed by methylenetetrahydrofolate dehydrogenase (NADP+) / methenyltetrahydrofolate cyclohydrolase: folD (GCM126_08330).
  5,10-Methenyltetrahydrofolate <=> 10-Formyltetrahydrofolate. 5,10-Methenyltetrahydrofolate + H2O <=> 10-Formyltetrahydrofolate + H+ (R01655, EC 3.5.4.9). Catalysed by methylenetetrahydrofolate dehydrogenase (NADP+) / methenyltetrahydrofolate cyclohydrolase: folD.
  D-Ribose 5-phosphate + D-Glyceraldehyde 3-phosphate + L-Glutamine => Pyridoxal phosphate. D-Ribose 5-phosphate + D-Glyceraldehyde 3-phosphate + L-Glutamine <=> Pyridoxal phosphate + L-Glutamate + 3 H2O + Orthophosphate (R10089, EC 4.3.3.6). Catalysed by pyridoxal 5'-phosphate synthase pdxS subunit: pdxS (GCM126_28410); pyridoxal 5'-phosphate synthase pdxT subunit: pdxT (GCM126_28420).
  Heme => Heme O. Heme + H2O + trans,trans-Farnesyl diphosphate <=> Heme O + Diphosphate (R07411, EC 2.5.1.141). Catalysed by heme o synthase: ctaB (GCM126_29510).
  GTP => 7,8-Dihydroneopterin 3'-triphosphate. GTP + H2O <=> 7,8-Dihydroneopterin 3'-triphosphate + Formate (R00424, EC 3.5.4.16). Catalysed by GTP cyclohydrolase IA: GCM126_11020.
  NAD+ => NADP+. ATP + NAD+ <=> ADP + NADP+ (R00104, EC 2.7.1.23). Catalysed by NAD+ kinase: nadK2 (GCM126_34310).
  Tetrahydrofolate <=> THF-L-glutamate. ATP + Tetrahydrofolate + L-Glutamate <=> ADP + Orthophosphate + THF-L-glutamate (R00942, EC 6.3.2.17). Catalysed by dihydrofolate synthase / folylpolyglutamate synthase: GCM126_24710.
  Enzyme N6-(dihydrolipoyl)lysine <=> Enzyme N6-(lipoyl)lysine. Enzyme N6-(dihydrolipoyl)lysine + NAD+ <=> Enzyme N6-(lipoyl)lysine + NADH + H+ (R07618, EC 1.8.1.4). Catalysed by dihydrolipoyl dehydrogenase: pdhD (GCM126_27170).
  L-Methionine => S-Adenosyl-L-methionine. Orthophosphate + Diphosphate + S-Adenosyl-L-methionine <=> ATP + L-Methionine + H2O (R00177, EC 2.5.1.6). Catalysed by S-adenosylmethionine synthetase: metK (GCM126_28910).
  Nicotinamide => Nicotinate. Nicotinamide + H2O <=> Nicotinate + Ammonia (R01268, EC 3.5.1.19). Catalysed by nicotinamidase/pyrazinamidase: pncA (GCM126_17310).
  Octanoic acid => [Lipoyl-carrier protein E2]-N6-octanoyl-L-lysine. ATP + Octanoic acid + Lipoyl-carrier protein E2 <=> [Lipoyl-carrier protein E2]-N6-octanoyl-L-lysine + AMP + Diphosphate (R12429, EC 6.3.1.20). Catalysed by lipoate---protein ligase: GCM126_13650.
  THF-polyglutamate <=> THF-polyglutamate. ATP + THF-polyglutamate(n) + L-Glutamate <=> ADP + Orthophosphate + THF-polyglutamate(n+1) (R04241, EC 6.3.2.17). Catalysed by dihydrofolate synthase / folylpolyglutamate synthase: GCM126_24710.

## Modules complete in this genome
  Adenine ribonucleotide biosynthesis, IMP => ADP,ATP (M00049)
  Pyrimidine ribonucleotide biosynthesis, UMP => UDP/UTP,CDP/CTP (M00052)
  Pyridoxal phosphate biosynthesis, R5P + glyceraldehyde-3P + glutamine => pyridoxal-P (M00916)
